SRR9220687.asm1 (Gibbons-Lab/2021_microbiome_course_data): Membrane Lipid Metabolism
Organism: an organism or community that the file does not name
34 reactions and 5 genes.
The model file names no subsystems; reactions are grouped by the subsystem or pathway that their identifiers have in BiGG, VMH, KEGG or MetaCyc, so a group may be only a fragment of its pathway.

reaction | equation | compartment | EC | gene rule | PMID
ACACT3r: Acetyl-CoA C-acyltransferase (hexanoyl-CoA) (r) | Acetyl-CoA + Hexanoyl-CoA (n-C6:0CoA) <=> 3-Oxooctanoyl-CoA + CoA | cytosol | 2.3.1.9 | - | -
HACD3: 3-hydroxyacyl-CoA dehydrogenase (3-oxooctanoyl-CoA) | 3-Oxooctanoyl-CoA + H+ + NADH <=> (S)-3-Hydroxyoctanoyl-CoA + NAD+ | cytosol | 1.1.1.211, 1.1.1.35 | k141_12_239 | -
ECOAH3: 3-hydroxyacyl-CoA dehydratase (3-hydroxyoctanoyl-CoA) | (S)-3-Hydroxyoctanoyl-CoA <=> H2O + Trans-Oct-2-enoyl-CoA | cytosol | 4.2.1.17, 4.2.1.74 | k141_12_239 | -
HACD3i: 3-hydroxyacyl-CoA dehydrogenase (3-oxooctanoyl-CoA) | (S)-3-Hydroxyoctanoyl-CoA + NAD+ => 3-Oxooctanoyl-CoA + H+ + NADH | cytosol | 1.1.1.211, 1.1.1.35 | k141_12_239 | -
ACCOAC: Acetyl-CoA carboxylase | Acetyl-CoA + ATP + Bicarbonate => ADP + H+ + Malonyl CoA + Phosphate | cytosol | 6.4.1.2 | k141_21_290 or k141_21_291 or (k141_21_290 and k141_21_291) | -
MCOATA: Malonyl-CoA-ACP transacylase | Acyl carrier protein + Malonyl CoA <=> CoA + Malonyl-[acyl-carrier protein] | cytosol | 2.3.1.-, 2.3.1.0, 2.3.1.39, 2.3.1.85, 2.3.1.86 | k141_21_292 | -
ACOAD7f: Acyl-CoA dehydrogenase (hexadecanoyl-CoA) | FAD + Palmitoyl-CoA (n-C16:0CoA) <=> FADH2 + Trans-Hexadec-2-enoyl-CoA | cytosol | 1.3.3.6, 1.3.8.7, 1.3.8.8, 1.3.8.9, 1.3.99.-, 1.3.99.3 | - | -
CTECOAI7: 3-cis-2-trans-enoyl-CoA isomerase | Hexadecenoyl-CoA (n-C16:1CoA) <=> Trans-Hexadec-2-enoyl-CoA | cytosol | 5.3.3.8 | k141_12_239 | -
ECOAH7: 3-hydroxyacyl-CoA dehydratase (3-hydroxyhexadecanoyl-CoA) | (S)-3-Hydroxyhexadecanoyl-CoA <=> H2O + Trans-Hexadec-2-enoyl-CoA | cytosol | 4.2.1.17, 4.2.1.74 | k141_12_239 | -
ACOXT: Acetyl-CoA:oxalate CoA-transferase | Acetyl-CoA + Oxalate <=> Acetate + Oxalyl-CoA | cytosol | - | k141_17_43 | -
CTECOAI6: 3-cis-2-trans-enoyl-CoA isomerase | Tetradecenoyl-CoA (n-C14:1CoA) <=> Trans-Tetradec-2-enoyl-CoA | cytosol | 5.3.3.8 | k141_12_239 | -
ECOAH6: 3-hydroxyacyl-CoA dehydratase (3-hydroxytetradecanoyl-CoA) | (S)-3-Hydroxytetradecanoyl-CoA <=> H2O + Trans-Tetradec-2-enoyl-CoA | cytosol | 4.2.1.17, 4.2.1.74 | k141_12_239 | -
CTECOAI8: 3-cis-2-trans-enoyl-CoA isomerase | Octadecenoyl-CoA (n-C18:1CoA) <=> Trans-Octadec-2-enoyl-CoA | cytosol | 5.3.3.8 | k141_12_239 | -
ECOAH8: 3-hydroxyacyl-CoA dehydratase (3-hydroxyoctadecanoyl-CoA) | (S)-3-Hydroxyoctadecanoyl-CoA <=> H2O + Trans-Octadec-2-enoyl-CoA | cytosol | 4.2.1.134, 4.2.1.17 | k141_12_239 | -
HVCD: 3-hydroxyacyl-CoA dehydrogenase (3-hydroxyacyl-CoA dehydrogenase (3-oxovaleryl-CoA)) | 3-Ocopentanoyl-CoA + H+ + NADH <=> 3-Hydroxypentoyl-CoA + NAD+ | cytosol | - | k141_12_239 | -
VECOAH: 3-hydroxyacyl-CoA dehydratase (3-hydroxypentanoyl-CoA) | 3-Hydroxypentoyl-CoA <=> H2O + Pent-2-enoyl-CoA | cytosol | - | k141_12_239 | -
ECOAH1: 3-hydroxyacyl-CoA dehydratase (3-hydroxybutanoyl-CoA) | (S)-3-Hydroxybutanoyl-CoA <=> Crotonoyl-CoA + H2O | cytosol | 4.2.1.150, 4.2.1.17, 4.2.1.55 | k141_12_239 | -
ECOAH2: 3-hydroxyacyl-CoA dehydratase (3-hydroxyhexanoyl-CoA) | (S)-3-Hydroxyhexanoyl-CoA <=> H2O + Trans-Hex-2-enoyl-CoA | cytosol | 4.2.1.17, 4.2.1.74 | k141_12_239 | -
ECOAH4: 3-hydroxyacyl-CoA dehydratase (3-hydroxydecanoyl-CoA) | (S)-3-Hydroxydecanoyl-CoA <=> Trans-Dec-2-enoyl-CoA + H2O | cytosol | 4.2.1.17, 4.2.1.74 | k141_12_239 | -
ECOAH5: 3-hydroxyacyl-CoA dehydratase (3-hydroxydodecanoyl-CoA) | (S)-3-Hydroxydodecanoyl-CoA <=> Trans-Dodec-2-enoyl-CoA + H2O | cytosol | 4.2.1.17, 4.2.1.74 | k141_12_239 | -
HACD1: 3-hydroxyacyl-CoA dehydrogenase (acetoacetyl-CoA) | Acetoacetyl-CoA + H+ + NADH <=> (S)-3-Hydroxybutanoyl-CoA + NAD+ | cytosol | 1.1.1.35 | k141_12_239 | -
HACD1i: 3-hydroxyacyl-CoA dehydrogenase (acetoacetyl-CoA) | (S)-3-Hydroxybutanoyl-CoA + NAD+ => Acetoacetyl-CoA + H+ + NADH | cytosol | 1.1.1.35 | k141_12_239 | -
HACD2: 3-hydroxyacyl-CoA dehydrogenase (3-oxohexanoyl-CoA) | 3-Oxohexanoyl-CoA + H+ + NADH <=> (S)-3-Hydroxyhexanoyl-CoA + NAD+ | cytosol | 1.1.1.211, 1.1.1.35 | k141_12_239 | -
HACD2i: 3-hydroxyacyl-CoA dehydrogenase (3-oxohexanoyl-CoA) | (S)-3-Hydroxyhexanoyl-CoA + NAD+ => 3-Oxohexanoyl-CoA + H+ + NADH | cytosol | 1.1.1.211, 1.1.1.35 | k141_12_239 | -
HACD4: 3-hydroxyacyl-CoA dehydrogenase (3-oxodecanoyl-CoA) | 3-Oxodecanoyl-CoA + H+ + NADH <=> (S)-3-Hydroxydecanoyl-CoA + NAD+ | cytosol | 1.1.1.211, 1.1.1.35 | k141_12_239 | -
HACD4i: 3-hydroxyacyl-CoA dehydrogenase (3-oxodecanoyl-CoA) | (S)-3-Hydroxydecanoyl-CoA + NAD+ => 3-Oxodecanoyl-CoA + H+ + NADH | cytosol | 1.1.1.211, 1.1.1.35 | k141_12_239 | -
HACD5: 3-hydroxyacyl-CoA dehydrogenase (3-oxododecanoyl-CoA) | 3-Oxododecanoyl-CoA + H+ + NADH <=> (S)-3-Hydroxydodecanoyl-CoA + NAD+ | cytosol | 1.1.1.211, 1.1.1.35 | k141_12_239 | -
HACD5i: 3-hydroxyacyl-CoA dehydrogenase (3-oxododecanoyl-CoA) | (S)-3-Hydroxydodecanoyl-CoA + NAD+ => 3-Oxododecanoyl-CoA + H+ + NADH | cytosol | 1.1.1.211, 1.1.1.35 | k141_12_239 | -
HACD6: 3-hydroxyacyl-CoA dehydrogenase (3-oxotetradecanoyl-CoA) | 3-Oxotetradecanoyl-CoA + H+ + NADH <=> (S)-3-Hydroxytetradecanoyl-CoA + NAD+ | cytosol | 1.1.1.211, 1.1.1.35 | k141_12_239 | -
HACD6i: 3-hydroxyacyl-CoA dehydrogenase (3-oxotetradecanoyl-CoA) | (S)-3-Hydroxytetradecanoyl-CoA + NAD+ => 3-Oxotetradecanoyl-CoA + H+ + NADH | cytosol | 1.1.1.211, 1.1.1.35 | k141_12_239 | -
HACD7: 3-hydroxyacyl-CoA dehydrogenase (3-oxohexadecanoyl-CoA) | 3-Oxohexadecanoyl-CoA + H+ + NADH <=> (S)-3-Hydroxyhexadecanoyl-CoA + NAD+ | cytosol | 1.1.1.211, 1.1.1.35 | k141_12_239 | -
HACD7i: 3-hydroxyacyl-CoA dehydrogenase (3-oxohexadecanoyl-CoA) | (S)-3-Hydroxyhexadecanoyl-CoA + NAD+ => 3-Oxohexadecanoyl-CoA + H+ + NADH | cytosol | 1.1.1.211, 1.1.1.35 | k141_12_239 | -
HACD8: 3-hydroxyacyl-CoA dehydrogenase (3-oxooctadecanoyl-CoA), peroxisomal | 3-Oxooctadecanoyl-CoA + H+ + NADH <=> (S)-3-Hydroxyoctadecanoyl-CoA + NAD+ | cytosol | 1.1.1.35 | k141_12_239 | -
HACD8i: 3-hydroxyacyl-CoA dehydrogenase (3-oxooctadecanoyl-CoA) | (S)-3-Hydroxyoctadecanoyl-CoA + NAD+ => 3-Oxooctadecanoyl-CoA + H+ + NADH | cytosol | 1.1.1.35 | k141_12_239 | -